One subsystem of 504_or_mb1_mdr_rdr_dp_mb2_lib_bz_fix (JorgeAEP/JorgeEspejel_MasterThesis), a genome-scale metabolic model of an organism or community that the file does not name: 8 reactions and 4 genes.
The model file names no subsystems; reactions are grouped by the subsystem or pathway that their identifiers have in BiGG, VMH, KEGG or MetaCyc, so a group may be only a fragment of its pathway.

1. Gamma glutamyltransferase, EC 3.4.19.13
   Reduced glutathione + H2O <-> Cys Gly + L-Glutamate  (extracellular space)
   Genes: BJFLDI_03633

2. 3 hydroxyisobutyrate dehydrogenase
   3-Hydroxy-2-methylpropanoate + NAD+ -> 2-Methyl-3-oxopropanoate + H+ + NADH  (cytosol)
   Genes: BJFLDI_03885

3. Histidinol phosphate transaminase, EC 2.6.1.9
   L-Glutamate + 3-(Imidazol-4-yl)-2-oxopropyl phosphate <-> 2-Oxoglutarate + L-Histidinol phosphate  (cytosol)
   Genes: BJFLDI_04182

4. L amino acid ligase  L glycine L glycine
   ATP + 2 Glycine -> ADP + Glycylglycine + H+ + Phosphate  (cytosol)

5. L methionine S oxide reductase  trdrd, EC 1.8.4.13, 1.8.4.14
   L Methionine S oxide + Reduced thioredoxin -> H2O + L-Methionine + Oxidized thioredoxin  (cytosol)

6. L methionine R oxide  H2O2
   Hydrogen peroxide + L-Methionine -> H2O + L methionine R oxide  (cytosol)
   Genes: BJFLDI_05379

7. L methionine R oxide reductase  trdrd
   L methionine R oxide + Reduced thioredoxin -> H2O + L-Methionine + Oxidized thioredoxin  (cytosol)
   Genes: BJFLDI_05379

8. Sulfinoalanine decarboxylase, EC 4.1.1.15, 4.1.1.29
   L-Cysteate + H+ -> CO2 + Taurine  (cytosol)

Genes: BJFLDI_03633, BJFLDI_03885, BJFLDI_04182, BJFLDI_05379

Subsystem: Amino acids and related molecules